butanol and isobutanol biosynthesis (engineered) in an organism or community that the file does not name
Subsystem of Clostridium_sp_M62 (aitorres2/Analysis-of-Metabolic-Interactions-in-a-Synthetic-Consortium-Including-Butyrogenic-Gut-Microbes), a genome-scale metabolic model of an organism or community that the file does not name. It holds 21 reactions and 6 genes.

- H+ + Pyruvate + TPP → CO2 + 2-Hydroxyethyl-ThPP in the cytosol. pyruvate:thiamin diphosphate acetaldehydetransferase (decarboxylating) (EC 2.2.1.6, 4.1.3.18), encoded by contig_12_39435_37777.
- NAD + Ethanol ⇌ H+ + NADH + Acetaldehyde in the cytosol. Ethanol:NAD+ oxidoreductase (EC 1.1.1.1), encoded by contig_16_146275_145247.
- NAD + D-erythro-3-Methylmalate → CO2 + NADH + 2-Oxobutyrate in the cytosol. (2R,3S)-3-methylmalate:NAD+ oxidoreductase (EC 1.1.1.85), encoded by contig_12_42433_41360.
- NAD + Glycerol ⇌ H+ + NADH + D-Glyceraldehyde in the cytosol. Glycerol:NAD+ oxidoreductase (EC 1.1.1.1), encoded by contig_16_146275_145247 or contig_16_248654_247806 or contig_16_252858_252055.
- NAD + Retinol ⇌ H+ + NADH + Retinal in the cytosol. Retinol:NAD+ oxidoreductase (EC 1.1.1.1), encoded by contig_16_146275_145247.
- H+ + NADH + Propanal ⇌ NAD + Optal in the cytosol. Propane-1,3-diol:NAD+ 1-oxidoreductase (EC 1.1.1.1), encoded by contig_16_146275_145247 or contig_36_100739_99648.
- NAD + 2-phenylethanol ⇌ H+ + NADH + alpha-Tolualdehyde in the cytosol. Phenylethylalcohol:NAD+ oxidoreductase (EC 1.1.1.1), encoded by contig_16_146275_145247.
- NAD + Tyrosol ⇌ H+ + NADH + 4-Hydroxyphenylacetaldehyde in the cytosol. 4-Hydroxyphenylethanol:NAD+ oxidoreductase (EC 1.1.1.1), encoded by contig_16_146275_145247.
- NAD + 3-Isopropylmalate ⇌ H+ + NADH + 2-isopropyl-3-oxosuccinate in the cytosol. 3-Isopropylmalate:NAD+ oxidoreductase (EC 1.1.1.85), encoded by contig_12_42433_41360.
- NAD + 5beta-Cholestane-3alpha,7alpha,26-triol ⇌ H+ + NADH + 3alpha,7alpha-Dihydroxy-5beta-cholestan-26-al in the cytosol. rxn03282 (EC 1.1.1.1), encoded by contig_16_146275_145247.
- NAD + 3,4-Dihydroxyphenylethyleneglycol ⇌ H+ + NADH + 3,4-Dihydroxymandelaldehyde in the cytosol. 3,4-Dihydroxyphenylethyleneglycol:NAD+ oxidoreductase (EC 1.1.1.1), encoded by contig_16_146275_145247.
- NAD + Isoamyl alcohol ⇌ H+ + NADH + 3-Methylbutanal in the cytosol. 3-Methylbutanol:NAD(P) oxidoreductase (EC 1.1.1.1), encoded by contig_16_146275_145247.
- NAD + 1-Naphthalenemethanol ⇌ H+ + NADH + 1-Naphthaldehyde in the cytosol. 1-hydroxymethylnaphthalene:NAD+ oxidoreductase (EC 1.1.1.1), encoded by contig_16_146275_145247.
- NAD + (2-Naphthyl)methanol ⇌ H+ + NADH + 2-Naphthaldehyde in the cytosol. (2-naphthyl)methanol:NAD+ oxidoreductase (EC 1.1.1.1), encoded by contig_16_146275_145247.
- H+ + NADH + Chloral hydrate → H2O + NAD + Trichloroethanol in the cytosol. Trichloroethanol:NAD+ oxidoreductase (EC 1.1.1.1), encoded by contig_16_146275_145247.
- NAD + 3-Isopropylmalate → CO2 + NADH + 4MOP in the cytosol. 3-isopropylmalate dehydrogenase (EC 1.1.1.85), encoded by contig_12_42433_41360.
- H+ + NADH + Aldophosphamide ⇌ NAD + Alcophosphamide in the cytosol. alcophosphamide:NAD+ oxidoreductase (EC 1.1.1.1), encoded by contig_16_146275_145247.
- NAD + 2-Phenyl-1,3-propanediol monocarbamate ⇌ H+ + NADH + 3-Carbamoyl-2-phenylpropionaldehyde in the cytosol. 2-phenyl-1,3-propanediol monocarbamate:NAD+ oxidoreductase (EC 1.1.1.1), encoded by contig_16_146275_145247.
- NAD + 4-Hydroxy-5-phenyltetrahydro-1,3-oxazin-2-one ⇌ H+ + NADH + 5-Phenyl-1,3-oxazinane-2,4-dione in the cytosol. 4-hydroxy-5-phenyltetrahydro-1,3-oxazin-2-one:NAD+ oxidoreductase (EC 1.1.1.1), encoded by contig_16_146275_145247.
- NAD + trans-3-Chloro-2-propene-1-ol ⇌ H+ + NADH + 3-Chloroallyl aldehyde in the cytosol. trans-3-Chloro-2-propene-1-ol:NAD+ oxidoreductase (EC 1.1.1.1), encoded by contig_16_146275_145247.
- NAD + cis-3-Chloro-2-propene-1-ol ⇌ H+ + NADH + cis-3-Chloroallyl aldehyde in the cytosol. cis-3-Chloro-2-propene-1-ol:NAD+ oxidoreductase (EC 1.1.1.1), encoded by contig_16_146275_145247.